# Cardiolipin Biosynthesis CL(12:0/15:0/20:0/25:1(11Z)) (PW006914)

Organism: Saccharomyces cerevisiae S288C
Source: YMDB

## Reactions of these enzymes among the pathway's metabolites
1. PA(12:0/15:0) + Hydrogen Ion + Cytidine triphosphate => Pyrophosphate + CDP-DG(12:0/15:0); enzyme: Phosphatidate cytidylyltransferase (CDS1), Phosphatidate cytidylyltransferase, mitochondrial (TAM41)
2. CDP-DG(12:0/15:0) + Glycerol 3-phosphate => PGP(16:0/16:0) + Hydrogen Ion + Cytidine monophosphate; enzyme: CDP-diacylglycerol--glycerol-3-phosphate 3-phosphatidyltransferase (PGS1)
3. PGP(16:0/16:0) + water => phosphate + PG(16:0/16:0); enzyme: Phosphatidylglycerophosphatase GEP4, mitochondrial (GEP4)
4. PG(16:0/16:0) + CDP-DG(20:0/25:1(11Z)) => Cytidine monophosphate + Hydrogen Ion + CL(12:0/15:0/20:0/25:1(11Z)); enzyme: Cardiolipin synthase (CRD1)
5. CL(12:0/15:0/20:0/25:1(11Z)) => 1-MLCL(0:0/12:0/15:0/20:0); enzyme: Cld1p (N1P9W4)
6. 2-MLCL(12:0/15:0/20:0/0:0) => CL(12:0/15:0/20:0/25:1(11Z)); enzyme: Taz1p (N1NWI7)

## Proteins
Probable 1-acyl-sn-glycerol-3-phosphate acyltransferase (SLC1, YDL052C, P33333); Glycerol-3-phosphate O-acyltransferase 1 (GPT1, YBL011W, P32784); Glycerol-3-phosphate O-acyltransferase 2 (GPT2, YKR067W, P36148); Lysophospholipid acyltransferase (ALE1, YOR175C, Q08548); CDP-diacylglycerol--glycerol-3-phosphate 3-phosphatidyltransferase (PGS1, YCL004W, P25578); Phosphatidate cytidylyltransferase (CDS1, YBR029C, P38221); Cardiolipin synthase (CRD1, YDL142C, Q07560); Lipase 5 (TGL5, YOR081C, Q12043); Lipase 4 (TGL4, YKR089C, P36165); Phosphatidylglycerophosphatase GEP4, mitochondrial (GEP4, YHR100C, P38812); Taz1p (N1NWI7); Cld1p (N1P9W4); Mitochondrial distribution and morphology protein 35 (MDM35, YKL053C-A, O60200); Mitochondrial distribution and morphology protein 10 (MDM10, YAL010C, P18409); Maintenance of mitochondrial morphology protein 1 (MMM1, YLL006W, P41800); Mitochondrial distribution and morphology protein 34 (MDM34, YGL219C, P53083); Phosphatidate cytidylyltransferase, mitochondrial (TAM41, YGR046W, P53230); Protein UPS1, mitochondrial (UPS1, YLR193C, Q05776); Lysophosphatidic acid:oleoyl-CoA acyltransferase 1 (LOA1, YPR139C, Q06508); Mitochondrial distribution and morphology protein 12 (MDM12, YOL009C, Q92328)

## Metabolites
Coenzyme A; Glycerol 3-phosphate; Pyrophosphate; LPA(16:0/0:0); Cytidine triphosphate; Palmityl-CoA; Dihydroxyacetone phosphate; Cytidine monophosphate; NADPH; NADP; hexadec-2-enoyl-CoA; palmitoyl-CoA; hydron; water; phosphate; PA(16:0/16:1(9Z)); CL(12:0/15:0/20:0/25:1(11Z)); 1-MLCL(0:0/12:0/15:0/20:0); 2-MLCL(12:0/15:0/20:0/0:0); CDP-DG(12:0/15:0); CDP-DG(20:0/25:1(11Z)); PA(12:0/15:0); PGP(16:0/16:0); PG(16:0/16:0); Glycerone phosphate